reduced_model_S3 (LewisLabUCSD/iCHO3K): TYROSINE METABOLISM
Organism: an organism or community that the file does not name
36 reactions and 41 genes.

- H+ + NADH + 3,4-dihydroxymandelaldehyde ⇌ NAD+ + 3,4-dihydroxyphenylethyleneglycol in the cytosol. 3,4-Dihydroxyphenylethyleneglycol:NAD+ oxidoreductase (EC 1.1.1.1), encoded by LOC100760081 or LOC100767633 or Adh5 or LOC100759594 or LOC100767061 or Adh7.
- h2o + NADP+ + 3,4-dihydroxymandelaldehyde ⇌ 2 H+ + NADPH + 3,4-dihydroxymandelate in the cytosol. 3,4-Dihydroxymandelaldehyde:NADP+ oxidoreductase (EC 1.2.1.5), encoded by Aldh3b2 or LOC100755596 or LOC100756470 or LOC100757371.
- H+ + 3,4-dihydroxy-l-phenylalanine; L-Dopa → co2 + dopaminium(1+) in the cytosol. 3-Hydroxy-L-tyrosine carboxy-lyase (EC 4.1.1.28), encoded by Ddc.
- h2o + o2 + dopaminium(1+) → ammonium + hydrogen peroxide + 3,4-dihydroxyphenylacetaldehyde in the cytosol. 4-(2-Aminoethyl)-1,2-benzenediol:oxygen oxidoreductase(deaminating)(flavin-containing) (EC 1.4.3.21, 1.4.3.4, 1.4.9.2), encoded by Aoc3 or LOC100771382 or Aoc2 or Maob or LOC100760815.
- h2o + NAD+ + 3,4-dihydroxyphenylacetaldehyde → 2 H+ + NADH + 3-4-dihydroxyphenylacetate in the cytosol. 3,4-Dihydroxyphenylacetaldehyde:NAD+ oxidoreductase, encoded by Aldh1a3 or Aldh3b2 or LOC100756470 or LOC100757371 or LOC100755596.
- s-adenosyl-l-methionine + 3-4-dihydroxyphenylacetate → H+ + s-adenosyl-l-homocysteine + homovanillate in the cytosol. 3,4-Dihydroxyphenylacetate:amet O-methyltransferase (EC 2.1.1.6), encoded by Comt.
- h2o + NAD+ + 3-methoxy-4-hydroxyphenylacetaldehyde ⇌ 2 H+ + NADH + homovanillate in the cytosol. 3-Methoxy-4-hydroxyphenylacetaldehyde:NAD+ oxidoreductase (EC 1.2.1.5), encoded by Aldh1a3 or Aldh3b2 or LOC100756470 or LOC100757371 or LOC100755596.
- H+ + o2 + dopaminium(1+) + l-ascorbate → h2o + norepinephrine + dehydroascorbate in the cytosol. dopamine beta-monooxygenase (EC 1.14.17.1), encoded by Moxd1 or Dbh.
- s-adenosyl-l-methionine + norepinephrine → H+ + s-adenosyl-l-homocysteine + adrenaline in the cytosol. noradrenaline N-methyltransferase (EC 2.1.1.28), encoded by Pnmt.
- s-adenosyl-l-methionine + adrenaline → H+ + s-adenosyl-l-homocysteine + metanephrine in the cytosol. S-Adenosyl-L-methionine:catechol O-methyltransferase (EC 2.1.1.6), encoded by Comtd1.
- s-adenosyl-l-methionine + norepinephrine → H+ + s-adenosyl-l-homocysteine + l-normetanephrine in the cytosol. S-Adenosyl-L-methionine:catechol O-methyltransferase (EC 2.1.1.6), encoded by Comt or Comtd1.
- h2o + o2 + l-normetanephrine → ammonium + hydrogen peroxide + 3-methoxy-4-hydroxyphenylglycolaldehyde in the cytosol. monoamine oxidase (L-Normetanephrine) (EC 1.4.3.4), encoded by LOC100760815 or Maob.
- h2o + NAD+ + 3-methoxy-4-hydroxyphenylglycolaldehyde → 2 H+ + NADH + 3-methoxy-4-hydroxymandelate in the cytosol. 3-Methoxy-4-hydroxyphenylglycolaldehyde:NAD+ oxidoreductase (EC 1.2.1.5), encoded by Aldh1a3 or Aldh3b2 or LOC100756470 or LOC100757371 or LOC100755596.
- s-adenosyl-l-methionine + dopaminium(1+) → H+ + s-adenosyl-l-homocysteine + 3-methoxytyramine in the cytosol. Dopamine:amet O-methyltransferase (EC 2.1.1.6), encoded by Comt.
- h2o + o2 + 3-methoxytyramine → ammonium + hydrogen peroxide + 3-methoxy-4-hydroxyphenylacetaldehyde in the cytosol. 3-Methoxytyramine:oxygen oxidoreductase (deaminating) (EC 1.4.3.4), encoded by LOC100760815 or Maob.
- hydrogen peroxide + dopaminium(1+) ⇌ 2 h2o + dopamine o-quinone in the cytosol. RE3095, encoded by Tpo or Prdx6.
- reduced glutathione + dopamine o-quinone ⇌ 5-s-glutathionyl-dopamine in the cytosol. RE2296, encoded by LOC100750644.
- udp-d-glucuronate + dopaminium(1+) → H+ + udp c9h11n2o12p2 + dopamine-4-o-glucuronide in the cytosol. Dopamine 4-O-Glucuronidation, encoded by (Chpf and Chsy1) or Chsy3 or Csgalnact2 or Csgalnact1.
- udp-d-glucuronate + dopaminium(1+) → H+ + udp c9h11n2o12p2 + dopamine-3-o-glucuronide in the cytosol. Dopamine 3-O-Glucuronidation, encoded by (Chsy1 and Chpf) or (Chsy3 and Chpf) or Csgalnact1 or Csgalnact2.
- h2o + 5-s-glutathionyl-l-dopa ⇌ l-glutamate(1-) + 5-s-cysteinylglycine dopa in the extracellular space. Gamma-Glutamyltransferase, encoded by Ggt5.
- h2o + o2 + methylamine → ammonium + hydrogen peroxide + formaldehyde in the cytosol. Methylamine oxidase (EC 1.4.3.21, 1.4.3.6), encoded by Aoc3 or LOC100763954 or Aoc2 or LOC100771382.
- NAD+ + reduced glutathione + formaldehyde ⇌ H+ + NADH + s-formylglutathione in the cytosol. formaldehyde dehydrogenase (EC 1.1.1.284, 1.2.1.1), encoded by Adh5.
- h2o + s-formylglutathione → H+ + reduced glutathione + formate in the cytosol. S-Formylglutathione hydralase, encoded by Esd.
- reduced glutathione + l-dopaquinone ⇌ 5-s-glutathionyl-l-dopa in the cytosol. RE1916, encoded by LOC100750644.
- o2 + 2 5,6-Dihydroxyindole → 2 h2o + 2 indole-5,6-quinone in the cytosol. 5, 6-Dihydroxyindole:Oxygen Oxidoreductase, encoded by LOC100752294.
- 2-oxoglutarate + l-tyrosine ⇌ l-glutamate(1-) + 3-(4-hydroxyphenyl)pyruvate in the cytosol. tyrosine transaminase (EC 2.6.1.1, 2.6.1.5, 2.6.1.57), encoded by Got1 or Tat.
- o2 + 3-(4-hydroxyphenyl)pyruvate → co2 + homogentisate c8h7o4 in the cytosol. 4-Hydroxyphenylpyruvate:oxygen oxidoreductase (EC 1.13.11.27), encoded by Hpd.
- o2 + homogentisate c8h7o4 → H+ + 4 maleylacetoacetate c8h6o6 in the cytosol. Homogentisate:oxygen 1,2-oxidoreductase (decyclizing) (EC 1.13.11.5), encoded by Hgd.
- 4 maleylacetoacetate c8h6o6 → 4 fumarylacetoacetate c8h6o6 in the cytosol. Maleylacetoacetate Isomerase (EC 5.2.1.2), encoded by Gstz1.
- h2o + 4 fumarylacetoacetate c8h6o6 → fumarate + H+ + acetoacetate in the cytosol. fumarylacetoacetase (EC 3.7.1.2), encoded by Fah.
- 2-oxoglutarate + l-tyrosine ⇌ l-glutamate(1-) + 3-(4-hydroxyphenyl)pyruvate in the mitochondrion. tyrosine transaminase, mitochondrial, encoded by Tat or Got2.
- 3-iodo-l-tyrosine + iodine c → H+ + iodide + 3,5-diiodo-l-tyrosine in the cytosol. Iodide:hydrogen-peroxide oxidoreductase 2 (EC 1.11.1.8), encoded by Tpo.
- hydrogen peroxide + 3-iodo-l-tyrosine + 3,5-diiodo-l-tyrosine → 2 h2o + 2-aminoacrylate + triiodothyronine in the cytosol. Iodide:hydrogen-peroxide oxidoreductase 3 (EC 1.11.1.8), encoded by Tpo.
- hydrogen peroxide + 2 3,5-diiodo-l-tyrosine → 2 h2o + 2-aminoacrylate + l-thyroxine in the cytosol. Iodide:hydrogen-peroxide oxidoreductase 4 (EC 1.11.1.8), encoded by Tpo.
- 2 H+ + hydrogen peroxide + 2 iodide → 2 h2o + iodine c in the cytosol. thyroid peroxidase (EC 1.11.1.8), encoded by Tpo.
- l-tyrosine + iodine c → H+ + iodide + 3-iodo-l-tyrosine in the cytosol. Iodide:hydrogen-peroxide oxidoreductase (EC 1.11.1.8), encoded by Tpo.